Glycerophospholipid metabolism in Marinobacter salarius
Subsystem of KBase model GCF_000831005.1, a genome-scale metabolic model of Marinobacter salarius. It holds 92 reactions and 16 genes.
The model file names no subsystems; reactions are grouped by the subsystem or pathway that their identifiers have in BiGG, VMH, KEGG or MetaCyc, so a group may be only a fragment of its pathway.

1. Lysophospholipase L1 (2-acylglycerophosphoethanolamine, n-C16:1) (periplasm) (rxn08807_c0), EC 3.1.1.5
   H2O + 1-Acyl-sn-glycero-3-phosphoethanolamine hexadec-9-enoyl <-> H+ + Glycerophosphoethanolamine + hexadecenoate  (cytosol)
   Genes: AU15_RS00325 and AU15_RS02060

2. Lysophospholipase L2 (2-acylglycerophosphoethanolamine, n-C12:0) (rxn08838_c0), EC 3.1.1.5
   H2O + 2-Acyl-sn-glycero-3-phosphoethanolamine dodecanoyl <-> H+ + Glycerophosphoethanolamine + ddca  (cytosol)
   Genes: AU15_RS00325 and AU15_RS02060

3. Lysophospholipase L1 (2-acylglycerophosphoethanolamine, n-C18:1) (periplasm) (rxn08809_c0), EC 3.1.1.5
   H2O + L-2-Lysophosphatidylethanolamine <-> H+ + Glycerophosphoethanolamine + octadecenoate  (cytosol)
   Genes: AU15_RS00325 and AU15_RS02060

4. Lysophospholipase L2 (2-acylglycerophosphoethanolamine, n-C16:0) (rxn08841_c0), EC 3.1.1.5
   H2O + 2-Acyl-sn-glycero-3-phosphoethanolamine (n-C16:0) <-> H+ + Palmitate + Glycerophosphoethanolamine  (cytosol)
   Genes: AU15_RS00325 and AU15_RS02060

5. Lysophospholipase L1 (2-acylglycerophosphotidate, n-C16:0) (periplasm) (rxn08799_c0), EC 3.1.1.5
   H2O + 1-hexadecanoyl-sn-glycerol 3-phosphate <-> 2 H+ + Glycerol-3-phosphate + Palmitate  (cytosol)
   Genes: AU15_RS00325 and AU15_RS02060

6. Lysophospholipase L2 (2-acylglycerophosphotidate, n-C12:0) (rxn08817_c0), EC 3.1.1.5
   H2O + 2-dodecanoyl-sn-glycerol 3-phosphate <-> 2 H+ + Glycerol-3-phosphate + ddca  (cytosol)
   Genes: AU15_RS00325 and AU15_RS02060

7. Lysophospholipase L1 (2-acylglycerophosphotidate, n-C12:0) (periplasm) (rxn08796_c0), EC 3.1.1.5
   H2O + 1-dodecanoyl-sn-glycerol 3-phosphate <-> H+ + Glycerol-3-phosphate + ddca  (cytosol)
   Genes: AU15_RS00325 and AU15_RS02060

8. Lysophospholipase L2 (2-acylglycerophosphotidate, n-C18:1) (rxn08823_c0), EC 3.1.1.5
   H2O + 2-octadec-11-enoyl-sn-glycerol 3-phosphate <-> 2 H+ + Glycerol-3-phosphate + octadecenoate  (cytosol)
   Genes: AU15_RS00325 and AU15_RS02060

9. Glycerophosphodiester phosphodiesterase (Glycerophosphoglycerol) (rxn08669_c0), EC 3.1.4.46
   H2O + Glycerophosphoglycerol <-> H+ + Glycerol-3-phosphate + Glycerol  (cytosol)
   Genes: AU15_RS17650 and AU15_RS10115

10. Lysophospholipase L1 (2-acylglycerophosphotidate, n-C18:1) (periplasm) (rxn08802_c0), EC 3.1.1.5
   H2O + 1-octadec-11-enoyl-sn-glycerol 3-phosphate <-> 2 H+ + Glycerol-3-phosphate + octadecenoate  (cytosol)
   Genes: AU15_RS00325 and AU15_RS02060

11. sn-Glycerol-3-phosphate:NADP+ 2-oxidoreductase (rxn00612_c0), EC 1.1.1.94
   NADP + Glycerol-3-phosphate <-> NADPH + H+ + Glycerone-phosphate  (cytosol)
   Genes: AU15_RS07615
   KEGG R00844

12. sn-Glycerol-3-phosphate:NAD+ 2-oxidoreductase (rxn00611_c0), EC 1.1.1.8, 1.1.1.94
   NAD + Glycerol-3-phosphate <-> NADH + H+ + Glycerone-phosphate  (cytosol)
   Genes: AU15_RS07615
   KEGG R00842

13. sn-Glycerol-3-phosphate:(acceptor) 2-oxidoreductase (rxn00616_c0), EC 1.1.5.3, 1.1.99.5
   FAD + H+ + Glycerol-3-phosphate <-> Glycerone-phosphate + FADH2  (cytosol)
   Genes: AU15_RS15335
   KEGG R00848

14. glycerol-3-phosphate acyltransferase (C18:0) (rxn08551_c0), EC 2.3.1.15
   H+ + Glycerol-3-phosphate + Octadecanoyl-ACP <-> ACP + 1-octadecanoyl-sn-glycerol 3-phosphate  (cytosol)
   Genes: AU15_RS16095 or (AU15_RS03620 and AU15_RS10015)

15. Lysophospholipase L1 (2-acylglycerophosphotidate, n-C18:0) (periplasm) (rxn08801_c0), EC 3.1.1.5
   H2O + 1-octadecanoyl-sn-glycerol 3-phosphate <-> H+ + Glycerol-3-phosphate + ocdca  (cytosol)
   Genes: AU15_RS00325 and AU15_RS02060

16. Phosphatidylglycerol synthase (n-C16:0) (rxn09111_c0), EC 2.7.8.5
   Glycerol-3-phosphate + CDP-1,2-dihexadecanoylglycerol <-> CMP + Phosphatidylglycerophosphate dihexadecanoyl  (cytosol)
   Genes: AU15_RS15730

17. phosphatidylglycerol phosphate phosphatase (n-C16:0) (rxn09104_c0), EC 3.1.3.27
   H2O + Phosphatidylglycerophosphate dihexadecanoyl -> Phosphate + H+ + Phosphatidylglycerol dihexadecanoyl  (cytosol)
   Genes: AU15_RS17325 or AU15_RS08580

18. Phosphatidylglycerol synthase (n-C18:1) (rxn09114_c0), EC 2.7.8.5
   Glycerol-3-phosphate + CDP-1,2-dioctadec-11-enoylglycerol <-> CMP + Phosphatidylglycerophosphate dioctadec-11-enoyl  (cytosol)
   Genes: AU15_RS15730

19. phosphatidylglycerol phosphate phosphatase (n-C18:1) (rxn09107_c0), EC 3.1.3.27
   H2O + Phosphatidylglycerophosphate dioctadec-11-enoyl -> Phosphate + H+ + Phosphatidylglycerol dioctadec-11-enoyl  (cytosol)
   Genes: AU15_RS17325 or AU15_RS08580

20. Lysophospholipase L2 (2-acylglycerophosphotidate, n-C18:0) (rxn08822_c0), EC 3.1.1.5
   H2O + 2-octadecanoyl-sn-glycerol 3-phosphate <-> 2 H+ + Glycerol-3-phosphate + ocdca  (cytosol)
   Genes: AU15_RS00325 and AU15_RS02060

21. Lysophospholipase L2 (2-acylglycerophosphotidate, n-C16:1) (rxn08821_c0), EC 3.1.1.5
   H2O + 2-hexadec-9-enoyl-sn-glycerol 3-phosphate <-> 2 H+ + Glycerol-3-phosphate + hexadecenoate  (cytosol)
   Genes: AU15_RS00325 and AU15_RS02060

22. glycerol-3-phosphate acyltransferase (C12:0) (rxn08546_c0), EC 2.3.1.15
   Glycerol-3-phosphate + Dodecanoyl-ACP -> ACP + 1-dodecanoyl-sn-glycerol 3-phosphate  (cytosol)
   Genes: AU15_RS16095 or (AU15_RS03620 and AU15_RS10015)

23. 1-tetradecanoyl-sn-glycerol 3-phosphate O-acyltransferase (n-C12:0) (rxn08083_c0), EC 2.3.1.51
   H+ + Dodecanoyl-ACP + 1-dodecanoyl-sn-glycerol 3-phosphate -> ACP + 1,2-didodecanoyl-sn-glycerol 3-phosphate  (cytosol)
   Genes: AU15_RS08610 and AU15_RS14685

24. Phosphatidylglycerol synthase (n-C18:0) (rxn09113_c0), EC 2.7.8.5
   Glycerol-3-phosphate + CDP-1,2-dioctadecanoylglycerol <-> CMP + Phosphatidylglycerophosphate dioctadecanoyl  (cytosol)
   Genes: AU15_RS15730

25. phosphatidylglycerol phosphate phosphatase (n-C18:0) (rxn09106_c0), EC 3.1.3.27
   H2O + Phosphatidylglycerophosphate dioctadecanoyl -> Phosphate + H+ + Phosphatidylglycerol dioctadecanoyl  (cytosol)
   Genes: AU15_RS17325 or AU15_RS08580

26. Lysophospholipase L2 (2-acylglycerophosphotidate, n-C16:0) (rxn08820_c0), EC 3.1.1.5
   H2O + 2-hexadecanoyl-sn-glycerol 3-phosphate <-> 2 H+ + Glycerol-3-phosphate + Palmitate  (cytosol)
   Genes: AU15_RS00325 and AU15_RS02060

27. glycerol-3-phosphate acyltransferase (C14:0) (rxn08547_c0), EC 2.3.1.15
   Glycerol-3-phosphate + Myristoyl-ACP -> ACP + 1-tetradecanoyl-sn-glycerol 3-phosphate  (cytosol)
   Genes: AU15_RS16095 or (AU15_RS03620 and AU15_RS10015)

28. 1-tetradecanoyl-sn-glycerol 3-phosphate O-acyltransferase (n-C14:0) (rxn08084_c0), EC 2.3.1.51
   H+ + Myristoyl-ACP + 1-tetradecanoyl-sn-glycerol 3-phosphate -> ACP + 1,2-ditetradecanoyl-sn-glycerol 3-phosphate  (cytosol)
   Genes: AU15_RS08610 and AU15_RS14685

29. Lysophospholipase L1 (2-acylglycerophosphotidate, n-C14:0) (periplasm) (rxn08797_c0), EC 3.1.1.5
   H2O + 1-tetradecanoyl-sn-glycerol 3-phosphate <-> H+ + Glycerol-3-phosphate + Myristic acid  (cytosol)
   Genes: AU15_RS00325 and AU15_RS02060

30. glycerol-3-phosphate acyltransferase (C18:1) (rxn08552_c0), EC 2.3.1.15
   2 H+ + Glycerol-3-phosphate + Octadecenoyl-ACP -> ACP + 1-octadec-11-enoyl-sn-glycerol 3-phosphate  (cytosol)
   Genes: AU15_RS16095 or (AU15_RS03620 and AU15_RS10015)

31. 1-octadec-7-enoyl-sn-glycerol 3-phosphate O-acyltransferase (n-C18:1) (rxn08089_c0), EC 2.3.1.51
   H+ + Octadecenoyl-ACP + 1-octadec-11-enoyl-sn-glycerol 3-phosphate -> ACP + 1,2-dioctadec-11-enoyl-sn-glycerol 3-phosphate  (cytosol)
   Genes: AU15_RS08610 and AU15_RS14685

32. Phosphatidylglycerol synthase (n-C14:1) (rxn09110_c0), EC 2.7.8.5
   Glycerol-3-phosphate + CDP-1,2-ditetradec-7-enoylglycerol <-> CMP + Phosphatidylglycerophosphate ditetradec-7-enoyl  (cytosol)
   Genes: AU15_RS15730

33. phosphatidylglycerol phosphate phosphatase (n-C14:1) (rxn09103_c0), EC 3.1.3.27
   H2O + Phosphatidylglycerophosphate ditetradec-7-enoyl -> Phosphate + H+ + Phosphatidylglycerol ditetradec-7-enoyl  (cytosol)
   Genes: AU15_RS17325 or AU15_RS08580

34. sn-Glycero-3-phosphoethanolamine glycerophosphohydrolase (rxn01073_c0), EC 3.1.4.2, 3.1.4.46
   H2O + Glycerophosphoethanolamine <-> H+ + Glycerol-3-phosphate + Aminoethanol  (cytosol)
   Genes: AU15_RS17650 and AU15_RS10115
   KEGG R01470

35. Lysophospholipase L2 (2-acylglycerophosphotidate, n-C14:0) (rxn08818_c0), EC 3.1.1.5
   H2O + 2-tetradecanoyl-sn-glycerol 3-phosphate <-> 2 H+ + Glycerol-3-phosphate + Myristic acid  (cytosol)
   Genes: AU15_RS00325 and AU15_RS02060

36. glycerol-3-phosphate acyltransferase (C14:1) (rxn08548_c0), EC 2.3.1.15
   2 H+ + Glycerol-3-phosphate + Tetradecenoyl-ACP -> ACP + 1-tetradec-7-enoyl-sn-glycerol 3-phosphate  (cytosol)
   Genes: AU15_RS16095 or (AU15_RS03620 and AU15_RS10015)

37. Lysophospholipase L1 (2-acylglycerophosphotidate, n-C14:1) (periplasm) (rxn08798_c0), EC 3.1.1.5
   H2O + 1-tetradec-7-enoyl-sn-glycerol 3-phosphate -> 2 H+ + Glycerol-3-phosphate + tetradecenoate  (cytosol)
   Genes: AU15_RS00325 and AU15_RS02060

38. Phosphatidylglycerol synthase (n-C14:0) (rxn09109_c0), EC 2.7.8.5
   Glycerol-3-phosphate + CDP-1,2-ditetradecanoylglycerol <-> CMP + Phosphatidylglycerophosphate ditetradecanoyl  (cytosol)
   Genes: AU15_RS15730

39. phosphatidylglycerol phosphate phosphatase (n-C14:0) (rxn09102_c0), EC 3.1.3.27
   H2O + Phosphatidylglycerophosphate ditetradecanoyl -> Phosphate + H+ + Phosphatidylglycerol ditetradecanoyl  (cytosol)
   Genes: AU15_RS17325 or AU15_RS08580

40. glycerol-3-phosphate acyltransferase (C16:1) (rxn08550_c0), EC 2.3.1.15
   2 H+ + Glycerol-3-phosphate + Hexadecenoyl-ACP -> ACP + 1-hexadec-9-enoyl-sn-glycerol 3-phosphate  (cytosol)
   Genes: AU15_RS16095 or (AU15_RS03620 and AU15_RS10015)

41. 1-hexadec-7-enoyl-sn-glycerol 3-phosphate O-acyltransferase (n-C16:1) (rxn08087_c0), EC 2.3.1.51
   H+ + Hexadecenoyl-ACP + 1-hexadec-9-enoyl-sn-glycerol 3-phosphate -> ACP + 1,2-dihexadec-9-enoyl-sn-glycerol 3-phosphate  (cytosol)
   Genes: AU15_RS08610 and AU15_RS14685

42. Lysophospholipase L1 (2-acylglycerophosphotidate, n-C16:1) (periplasm) (rxn08800_c0), EC 3.1.1.5
   H2O + 1-hexadec-9-enoyl-sn-glycerol 3-phosphate <-> 2 H+ + Glycerol-3-phosphate + hexadecenoate  (cytosol)
   Genes: AU15_RS00325 and AU15_RS02060

43. glycerol-3-phosphate acyltransferase (C16:0) (rxn08549_c0), EC 2.3.1.15
   2 H+ + Glycerol-3-phosphate + Palmitoyl-ACP -> ACP + 1-hexadecanoyl-sn-glycerol 3-phosphate  (cytosol)
   Genes: AU15_RS16095 or (AU15_RS03620 and AU15_RS10015)

44. 1-hexadecanoyl-sn-glycerol 3-phosphate O-acyltransferase (n-C16:0) (rxn08086_c0), EC 2.3.1.51
   H+ + Palmitoyl-ACP + 1-hexadecanoyl-sn-glycerol 3-phosphate -> ACP + 1,2-dihexadecanoyl-sn-glycerol 3-phosphate  (cytosol)
   Genes: AU15_RS08610 and AU15_RS14685

45. Phosphatidylglycerol synthase (n-C12:0) (rxn09108_c0), EC 2.7.8.5
   Glycerol-3-phosphate + CDP-1,2-didodecanoylglycerol <-> CMP + Phosphatidylglycerophosphate didodecanoyl  (cytosol)
   Genes: AU15_RS15730

46. phosphatidylglycerol phosphate phosphatase (n-C14:0) (rxn09101_c0), EC 3.1.3.27
   H2O + Phosphatidylglycerophosphate didodecanoyl -> Phosphate + H+ + Phosphatidylglycerol didodecanoyl  (cytosol)
   Genes: AU15_RS17325 or AU15_RS08580

47. Phosphatidylglycerol synthase (n-C16:1) (rxn09112_c0), EC 2.7.8.5
   Glycerol-3-phosphate + CDP-1,2-dihexadec-9-enoylglycerol <-> CMP + Phosphatidylglycerophosphate dihexadec-9-enoyl  (cytosol)
   Genes: AU15_RS15730

48. phosphatidylglycerol phosphate phosphatase (n-C16:1) (rxn09105_c0), EC 3.1.3.27
   H2O + Phosphatidylglycerophosphate dihexadec-9-enoyl -> Phosphate + H+ + Phosphatidylglycerol dihexadec-9-enoyl  (cytosol)
   Genes: AU15_RS17325 or AU15_RS08580

49. Lysophospholipase L1 (2-acylglycerophosphoglycerol, n-C16:1) (periplasm) (rxn08814_c0), EC 3.1.1.5
   H2O + 1-Acyl-sn-glycero-3-phosphoglycerol hexadec-9-enoyl <-> H+ + Glycerophosphoglycerol + hexadecenoate  (cytosol)
   Genes: AU15_RS00325 and AU15_RS02060

50. Lysophospholipase L2 (2-acylglycerophosphoglycerol, n-C12:0) (rxn08845_c0), EC 3.1.1.5
   H2O + 2-Acyl-sn-glycero-3-phosphoglycerol dodecanoyl <-> H+ + ddca + Glycerophosphoglycerol  (cytosol)
   Genes: AU15_RS00325 and AU15_RS02060

51. Lysophospholipase L1 (2-acylglycerophosphoethanolamine, n-C12:0) (periplasm) (rxn08803_c0), EC 3.1.1.5
   H2O + 1-Acyl-sn-glycero-3-phosphoethanolamine dodecanoyl <-> H+ + Glycerophosphoethanolamine + ddca  (cytosol)
   Genes: AU15_RS00325 and AU15_RS02060

52. Lysophospholipase L2 (2-acylglycerophosphoethanolamine, n-C18:1) (rxn08844_c0), EC 3.1.1.5
   H2O + 2-Acyl-sn-glycero-3-phosphoethanolamine octadec-11-enoyl <-> H+ + Glycerophosphoethanolamine + octadecenoate  (cytosol)
   Genes: AU15_RS00325 and AU15_RS02060

53. Lysophospholipase L2 (2-acylglycerophosphoethanolamine, n-C14:0) (rxn08839_c0), EC 3.1.1.5
   H2O + 2-Acyl-sn-glycero-3-phosphoethanolamine tetradecanoyl <-> H+ + Glycerophosphoethanolamine + Myristic acid  (cytosol)
   Genes: AU15_RS00325 and AU15_RS02060

54. Lysophospholipase L2 (2-acylglycerophosphoethanolamine, n-C18:0) (rxn08843_c0), EC 3.1.1.5
   H2O + 2-Acyl-sn-glycero-3-phosphoethanolamine (n-C18:0) <-> H+ + Glycerophosphoethanolamine + ocdca  (cytosol)
   Genes: AU15_RS00325 and AU15_RS02060

55. Lysophospholipase L1 (2-acylglycerophosphoethanolamine, n-C14:0) (periplasm) (rxn08804_c0), EC 3.1.1.5
   H2O + 1-Acyl-sn-glycero-3-phosphoethanolamine tetradecanoyl <-> H+ + Glycerophosphoethanolamine + Myristic acid  (cytosol)
   Genes: AU15_RS00325 and AU15_RS02060

56. Lysophospholipase L1 (2-acylglycerophosphoethanolamine, n-C16:0) (periplasm) (rxn08806_c0), EC 3.1.1.5
   H2O + 1-Acyl-sn-glycero-3-phosphoethanolamine hexadecanoyl <-> H+ + Palmitate + Glycerophosphoethanolamine  (cytosol)
   Genes: AU15_RS00325 and AU15_RS02060

57. Lysophospholipase L1 (2-acylglycerophosphoglycerol, n-C16:0) (periplasm) (rxn08813_c0), EC 3.1.1.5
   H2O + 1-Acyl-sn-glycero-3-phosphoglycerol hexadecanoyl <-> H+ + Palmitate + Glycerophosphoglycerol  (cytosol)
   Genes: AU15_RS00325 and AU15_RS02060

58. Lysophospholipase L2 (2-acylglycerophosphoglycerol, n-C16:0) (rxn08848_c0), EC 3.1.1.5
   H2O + 2-Acyl-sn-glycero-3-phosphoglycerol hexadecanoyl <-> H+ + Palmitate + Glycerophosphoglycerol  (cytosol)
   Genes: AU15_RS00325 and AU15_RS02060

59. Lysophospholipase L1 (2-acylglycerophosphoglycerol, n-C18:0) (periplasm) (rxn08815_c0), EC 3.1.1.5
   H2O + 1-Acyl-sn-glycero-3-phosphoglycerol octadecanoyl <-> H+ + ocdca + Glycerophosphoglycerol  (cytosol)
   Genes: AU15_RS00325 and AU15_RS02060

60. Lysophospholipase L2 (2-acylglycerophosphoglycerol, n-C18:0) (rxn08850_c0), EC 3.1.1.5
   H2O + 2-Acyl-sn-glycero-3-phosphoglycerol octadecanoyl <-> H+ + ocdca + Glycerophosphoglycerol  (cytosol)
   Genes: AU15_RS00325 and AU15_RS02060

61. Phospholipase A2 (phosphatidylethanolamine, n-C18:0) (periplasm) (rxn09156_c0), EC 3.1.1.4
   3 H+ + ocdca + L-2-Lysophosphatidylethanolamine -> H2O + phosphatidylethanolamine dioctadecanoyl  (cytosol)

62. Phosphatidylserine decarboxylase (n-C18:0) (rxn09202_c0), EC 4.1.1.65
   2 H+ + phosphatidylserine dioctadecanoyl <-> CO2 + phosphatidylethanolamine dioctadecanoyl  (cytosol)
   Genes: AU15_RS00550

63. Phospholipase A2 (phosphatidylglycerol, n-C18:0) (periplasm) (rxn09163_c0), EC 3.1.1.4
   H+ + ocdca + 1-Acyl-sn-glycero-3-phosphoglycerol octadecanoyl -> H2O + Phosphatidylglycerol dioctadecanoyl  (cytosol)

64. Lysophospholipase L1 (2-acylglycerophosphoglycerol, n-C14:1) (periplasm) (rxn08812_c0), EC 3.1.1.5
   H2O + 1-Acyl-sn-glycero-3-phosphoglycerol tetradec-7-enoyl <-> H+ + Glycerophosphoglycerol + tetradecenoate  (cytosol)
   Genes: AU15_RS00325 and AU15_RS02060

65. Lysophospholipase L2 (2-acylglycerophosphoglycerol, n-C14:0) (rxn08846_c0), EC 3.1.1.5
   H2O + 2-Acyl-sn-glycero-3-phosphoglycerol tetradecanoyl <-> H+ + Glycerophosphoglycerol + Myristic acid  (cytosol)
   Genes: AU15_RS00325 and AU15_RS02060

66. Lysophospholipase L2 (2-acylglycerophosphoglycerol, n-C18:1) (rxn08851_c0), EC 3.1.1.5
   H2O + 2-Acyl-sn-glycero-3-phosphoglycerol octadec-11-enoyl <-> H+ + Glycerophosphoglycerol + octadecenoate  (cytosol)
   Genes: AU15_RS00325 and AU15_RS02060

67. Lysophospholipase L1 (2-acylglycerophosphoglycerol, n-C12:0) (periplasm) (rxn08810_c0), EC 3.1.1.5
   H2O + 1-Acyl-sn-glycero-3-phosphoglycerol dodecanoyl <-> H+ + ddca + Glycerophosphoglycerol  (cytosol)
   Genes: AU15_RS00325 and AU15_RS02060

68. Lysophospholipase L1 (2-acylglycerophosphoglycerol, n-C14:0) (periplasm) (rxn08811_c0), EC 3.1.1.5
   H2O + 1-Acyl-sn-glycero-3-phosphoglycerol tetradecanoyl <-> H+ + Glycerophosphoglycerol + Myristic acid  (cytosol)
   Genes: AU15_RS00325 and AU15_RS02060

69. Lysophospholipase L1 (2-acylglycerophosphoglycerol, n-C18:1) (periplasm) (rxn08816_c0), EC 3.1.1.5
   H2O + 1-Acyl-sn-glycero-3-phosphoglycerol octadec-11-enoyl <-> H+ + Glycerophosphoglycerol + octadecenoate  (cytosol)
   Genes: AU15_RS00325 and AU15_RS02060

70. Lysophospholipase L2 (2-acylglycerophosphoglycerol, n-C16:1) (rxn08849_c0), EC 3.1.1.5
   H2O + 2-Acyl-sn-glycero-3-phosphoglycerol hexadec-9-enoyl <-> H+ + Glycerophosphoglycerol + hexadecenoate  (cytosol)
   Genes: AU15_RS00325 and AU15_RS02060

71. Lysophospholipase L2 (2-acylglycerophosphoethanolamine, n-C16:1) (rxn08842_c0), EC 3.1.1.5
   H2O + 2-Acyl-sn-glycero-3-phosphoethanolamine hexadec-9-enoyl <-> H+ + Glycerophosphoethanolamine + hexadecenoate  (cytosol)
   Genes: AU15_RS00325 and AU15_RS02060

72. Lysophospholipase L1 (2-acylglycerophosphoethanolamine, n-C14:1) (periplasm) (rxn08805_c0), EC 3.1.1.5
   H2O + 1-Acyl-sn-glycero-3-phosphoethanolamine tetradec-7-enoyl <-> H+ + Glycerophosphoethanolamine + tetradecenoate  (cytosol)
   Genes: AU15_RS00325 and AU15_RS02060

73. 1-tetradec-7-enoyl-sn-glycerol 3-phosphate O-acyltransferase (n-C14:1) (rxn08085_c0), EC 2.3.1.51
   H+ + Tetradecenoyl-ACP + 1-tetradec-7-enoyl-sn-glycerol 3-phosphate -> ACP + 1,2-ditetradec-7-enoyl-sn-glycerol 3-phosphate  (cytosol)
   Genes: AU15_RS08610 and AU15_RS14685

74. 1-octadecanoyl-sn-glycerol 3-phosphate O-acyltransferase (n-C18:0) (rxn08088_c0), EC 2.3.1.51
   2 H+ + Octadecanoyl-ACP + 1-octadecanoyl-sn-glycerol 3-phosphate -> ACP + 1,2-dioctadecanoyl-sn-glycerol 3-phosphate  (cytosol)
   Genes: AU15_RS08610 and AU15_RS14685

75. Phosphatidylserine syntase (n-C14:0) (rxn09206_c0), EC 2.7.8.8
   L-Serine + CDP-1,2-ditetradecanoylglycerol -> CMP + 2 H+ + phosphatidylserine ditetradecanoyl  (cytosol)
   Genes: AU15_RS17515

76. Phosphatidylserine decarboxylase (n-C14:0) (rxn09198_c0), EC 4.1.1.65
   2 H+ + phosphatidylserine ditetradecanoyl <-> CO2 + phosphatidylethanolamine ditetradecanoyl  (cytosol)
   Genes: AU15_RS00550

77. Phosphatidylserine syntase (n-C16:1) (rxn09209_c0), EC 2.7.8.8
   L-Serine + CDP-1,2-dihexadec-9-enoylglycerol -> CMP + 2 H+ + phosphatidylserine dihexadec-9-enoyl  (cytosol)
   Genes: AU15_RS17515

78. Phosphatidylserine decarboxylase (n-C16:1) (rxn09201_c0), EC 4.1.1.65
   2 H+ + phosphatidylserine dihexadec-9-enoyl <-> CO2 + phosphatidylethanolamine dihexadec-9enoyl  (cytosol)
   Genes: AU15_RS00550

79. sn-Glycero-3-phosphocholine glycerophosphohydrolase (rxn00758_c0), EC 3.1.4.2, 3.1.4.46
   H2O + Glycerophosphocholine -> H+ + Glycerol-3-phosphate + Choline  (cytosol)
   Genes: AU15_RS17650 and AU15_RS10115
   KEGG R01030

80. Phosphatidylserine syntase (n-C18:0) (rxn09210_c0), EC 2.7.8.8
   L-Serine + CDP-1,2-dioctadecanoylglycerol -> CMP + 2 H+ + phosphatidylserine dioctadecanoyl  (cytosol)
   Genes: AU15_RS17515

81. Phosphatidylserine syntase (n-C12:0) (rxn09205_c0), EC 2.7.8.8
   L-Serine + CDP-1,2-didodecanoylglycerol -> CMP + 2 H+ + phosphatidylserine didodecanoyl  (cytosol)
   Genes: AU15_RS17515

82. Phosphatidylserine decarboxylase (n-C12:0) (rxn09197_c0), EC 4.1.1.65
   2 H+ + phosphatidylserine didodecanoyl <-> CO2 + phosphatidylethanolamine didodecanoyl  (cytosol)
   Genes: AU15_RS00550

83. Lysophospholipase L2 (2-acylglycerophosphoglycerol, n-C14:1) (rxn08847_c0), EC 3.1.1.5
   H2O + 2-Acyl-sn-glycero-3-phosphoglycerol tetradec-7-enoyl -> H+ + Glycerophosphoglycerol + tetradecenoate  (cytosol)
   Genes: AU15_RS00325 and AU15_RS02060

84. Lysophospholipase L2 (2-acylglycerophosphoethanolamine, n-C14:1) (rxn08840_c0), EC 3.1.1.5
   H2O + 2-Acyl-sn-glycero-3-phosphoethanolamine tetradec-7-enoyl -> H+ + Glycerophosphoethanolamine + tetradecenoate  (cytosol)
   Genes: AU15_RS00325 and AU15_RS02060

85. Phosphatidylserine syntase (n-C18:1) (rxn09211_c0), EC 2.7.8.8
   L-Serine + CDP-1,2-dioctadec-11-enoylglycerol -> CMP + 2 H+ + phosphatidylserine dioctadec-11-enoyl  (cytosol)
   Genes: AU15_RS17515

86. Phosphatidylserine decarboxylase (n-C18:1) (rxn09203_c0), EC 4.1.1.65
   2 H+ + phosphatidylserine dioctadec-11-enoyl <-> CO2 + phosphatidylethanolamine dioctadec-11-enoyl  (cytosol)
   Genes: AU15_RS00550

87. Lysophospholipase L1 (2-acylglycerophosphoethanolamine, n-C18:0) (periplasm) (rxn08808_c0), EC 3.1.1.5
   H2O + H+ + L-2-Lysophosphatidylethanolamine -> Glycerophosphoethanolamine + ocdca  (cytosol)
   Genes: AU15_RS00325 and AU15_RS02060

88. Lysophospholipase L2 (2-acylglycerophosphotidate, n-C14:1) (rxn08819_c0), EC 3.1.1.5
   H2O + 2-tetradec-7-enoyl-sn-glycerol 3-phosphate -> 2 H+ + Glycerol-3-phosphate + tetradecenoate  (cytosol)
   Genes: AU15_RS00325 and AU15_RS02060

89. Phosphatidylserine syntase (n-C14:1) (rxn09207_c0), EC 2.7.8.8
   L-Serine + CDP-1,2-ditetradec-7-enoylglycerol -> CMP + 2 H+ + phosphatidylserine ditetradec-7-enoyl  (cytosol)
   Genes: AU15_RS17515

90. Phosphatidylserine decarboxylase (n-C14:1) (rxn09199_c0), EC 4.1.1.65
   2 H+ + phosphatidylserine ditetradec-7-enoyl <-> CO2 + phosphatidylethanolamine ditetradec-7-enoyl  (cytosol)
   Genes: AU15_RS00550

91. Phosphatidylserine syntase (n-C16:0) (rxn09208_c0), EC 2.7.8.8
   L-Serine + CDP-1,2-dihexadecanoylglycerol -> CMP + 2 H+ + phosphatidylserine dihexadecanoyl  (cytosol)
   Genes: AU15_RS17515

92. Phosphatidylserine decarboxylase (n-C16:0) (rxn09200_c0), EC 4.1.1.65
   2 H+ + phosphatidylserine dihexadecanoyl <-> CO2 + phosphatidylethanolamine dihexadecanoyl  (cytosol)
   Genes: AU15_RS00550